Peptidoglycan Metabolism in an organism or community that the file does not name
Subsystem of MegaModel for ASV00903 from 7 GCFs (ModelSEED/ProjectNotebooks), a genome-scale metabolic model of an organism or community that the file does not name. It holds 4 reactions and 3 genes.
The model file names no subsystems; reactions are grouped by the subsystem or pathway that their identifiers have in BiGG, VMH, KEGG or MetaCyc, so a group may be only a fragment of its pathway.

1. glutamine synthetase (uaaAgld), EC 6.3.1.2
   Undecaprenyl-diphospho-N-acetylmuramoyl-(N-acetylglucosamine)-L-alanyl-D-glutamyl-L-lysyl-D-alanyl-D-alanine + ATP + Ammonium => Undecaprenyl-diphospho-N-acetylmuramoyl-(N-acetylglucosamine)-L-alanyl-D-glutaminyl-L-lysyl-D-alanyl-D-alanine + ADP + proton + hydrogenphosphate  (cytosol)
   Genes: LCK_RS05755
   MetaNetX MNXR83019

2. phospho-N-acetylmuramoyl-pentapeptide-transferase (gamma-glutamate), EC 2.7.8.13
   UDP-N-acetylmuramoyl-L-alanyl-gamma-D-glutamyl-L-lysyl-D-alanyl-D-alanine + Undecaprenyl phosphate => Undecaprenyl-diphospho-N-acetylmuramoyl-L-alanyl-gamma-D-glutamyl-L-lysyl-D-alanyl-D-alanine + UMP  (cytosol)
   Genes: LCK_RS02755
   MetaNetX MNXR55822

3. UDP-N-acetylglucosamine-N-acetylmuramyl-(pentapeptide)pyrophosphoryl-undecaprenol N-acetylglucosamine transferase, EC 2.4.1.227
   Undecaprenyl-diphospho-N-acetylmuramoyl-L-alanyl-gamma-D-glutamyl-L-lysyl-D-alanyl-D-alanine + UDP-N-acetyl-alpha-D-glucosamine(2-) => proton + Undecaprenyl-diphospho-N-acetylmuramoyl-(N-acetylglucosamine)-L-alanyl-gamma-D-glutamyl-L-lysyl-D-alanyl-D-alanine + UDP  (cytosol)
   Genes: LCK_RS02765
   MetaNetX MNXR55984

4. glutamine synthetase (uaaGgla), EC 6.3.1.2
   Undecaprenyl-diphospho-N-acetylmuramoyl-(N-acetylglucosamine)-L-alanyl-gamma-D-glutamyl-L-lysyl-D-alanyl-D-alanine + ATP + Ammonium => Undecaprenyl-diphospho-N-acetylmuramoyl-(N-acetylglucosamine)-L-alanyl-D-isoglutaminyl-L-lysyl-D-alanyl-D-alanine + ADP + proton + hydrogenphosphate  (cytosol)
   Genes: LCK_RS05755
   MetaNetX MNXR83020